Path2Models BMID000000140396: Alanine, aspartate and glutamate metabolism
Organism: Desulfovibrio desulfuricans ND132
32 reactions and 57 genes.
The model assigns no subsystems; reactions are grouped by the KEGG pathway of their KEGG reaction, so a group may be only a fragment of its pathway. Arrows are two-way because the pipeline did not curate directions.

- H2O + L-glutamine zwitterion + 5-phosphoribosyl diphosphate <-> diphosphate(3-) + 5-phosphonato-D-ribosylaminium(1-) + L-glutamate in the intracellular. 5-phosphoribosylamine:diphosphate phospho-alpha-D-ribosyltransferase (glutamate-amidating) (EC 2.4.2.14), encoded by DND132_0935 or MetaCyc_GH21_964_MONOMER.
- H2O + 2 ATP + L-glutamine zwitterion + bicarbonate <-> 2 H(+) + carbamoyl phosphate(2-) + 2 ADP + L-glutamate + phosphate in the intracellular. hydrogen-carbonate:L-glutamine amido-ligase (ADP-forming, carbamate-phosphorylating) (EC 6.3.5.5), encoded by DND132_0936 or DND132_2441 or DND132_3376 or MetaCyc_GH21_427_MONOMER or MetaCyc_GH21_965_MONOMER or MetaCyc_GH21_3436_MONOMER.
- H(+) + N-carbamoyl-L-aspartate(2-) + phosphate <-> carbamoyl phosphate(2-) + L-aspartate(1-) in the intracellular. carbamoyl-phosphate:L-aspartate carbamoyltransferase (EC 2.1.3.2), encoded by DND132_2447 or MetaCyc_GH21_2492_MONOMER.
- H(+) + IMP(2-) + L-aspartate(1-) + GTP <-> 2 H(+) + GDP(2-) + N(6)-(1,2-dicarboxylatoethyl)-AMP(4-) + phosphate in the intracellular. IMP:L-aspartate ligase (GDP-forming) (EC 6.3.4.4), encoded by DND132_1071 or MetaCyc_GH21_1104_MONOMER.
- AMP + fumarate(2-) <-> N(6)-(1,2-dicarboxylatoethyl)-AMP(4-) in the intracellular. N6-(1,2-dicarboxyethyl)AMP AMP-lyase (fumarate-forming) (EC 4.3.2.2), encoded by DND132_2983 or MetaCyc_GH21_3039_MONOMER.
- NH4(+) + L-aspartate(1-) <-> L-asparagine zwitterion + H2O in the intracellular. L-Asparagine amidohydrolase (EC 3.5.1.1, 3.5.1.38, 3.5.5.4), encoded by DND132_1979 or MetaCyc_GH21_2020_MONOMER.
- H(+) + diphosphate(3-) + AMP + L-asparagine zwitterion <-> NH4(+) + ATP + L-aspartate(1-) in the intracellular. L-aspartate:ammonia ligase (AMP-forming) (EC 6.3.1.1, 6.3.5.4), encoded by DND132_1979 or MetaCyc_GH21_2303_MONOMER.
- D-aspartate(1-) <-> L-aspartate(1-) in the intracellular. aspartate racemase (EC 5.1.1.13), encoded by DND132_1049 or MetaCyc_GH21_1082_MONOMER.
- H2O + dioxygen + L-aspartate(1-) <-> NH4(+) + hydrogen peroxide + oxaloacetate in the intracellular. L-Aspartic acid:oxygen oxidoreductase (deaminating) (EC 1.4.3.15, 1.4.3.16, 1.4.3.2), encoded by DND132_0378.
- NH4(+) + fumarate(2-) <-> L-aspartate(1-) in the intracellular. L-Aspartate ammonia-lyase (EC 3.5.1.38, 4.3.1.1), encoded by DND132_1003 or MetaCyc_GH21_1035_MONOMER.
- oxaloacetate + L-glutamate <-> 2-oxoglutarate + L-aspartate(1-) in the intracellular. L-Aspartate:2-oxoglutarate aminotransferase (EC 2.6.1.1), encoded by DND132_1729 or DND132_2616 or MetaCyc_GH21_2662_MONOMER.
- H(+) + 2-oxoglutarate + L-glutamine zwitterion + NADPH <-> NADP(+) + 2 L-glutamate in the intracellular. L-Glutamate:NADP+ oxidoreductase (transaminating) (EC 1.4.1.13), encoded by DND132_0767 or DND132_1411 or DND132_2588 or DND132_0891 or DND132_1729 or DND132_2616 or MetaCyc_GH21_503_MONOMER or MetaCyc_GH21_793_MONOMER or MetaCyc_GH21_2634_MONOMER.
- H(+) + NADH(2-) + 2-oxoglutarate + L-glutamine zwitterion <-> NAD(+) + 2 L-glutamate in the intracellular. L-glutamate:NAD+ oxidoreductase (transaminating) (EC 1.4.1.14), encoded by DND132_0767 or DND132_1411 or DND132_2588 or DND132_0891 or DND132_1729 or DND132_2616 or MetaCyc_GH21_793_MONOMER or MetaCyc_GH21_2634_MONOMER.
- H2O + NAD(+) + L-glutamate <-> H(+) + NADH(2-) + NH4(+) + 2-oxoglutarate in the intracellular. L-glutamate:NAD+ oxidoreductase (deaminating) (EC 1.4.1.2, 1.4.1.3, 1.4.1.4), encoded by DND132_0891 or DND132_0767 or DND132_1411 or DND132_1729 or DND132_2588 or DND132_2616.
- H2O + NADP(+) + L-glutamate <-> H(+) + NH4(+) + 2-oxoglutarate + NADPH in the intracellular. L-Glutamate:NADP+ oxidoreductase (deaminating) (EC 1.4.1.13, 1.4.1.2, 1.4.1.3, 1.4.1.4), encoded by DND132_0767 or DND132_0891 or DND132_1411 or DND132_1729 or DND132_2588 or DND132_2616 or MetaCyc_GH21_503_MONOMER or MetaCyc_GH21_793_MONOMER or MetaCyc_GH21_2634_MONOMER.
- pyruvate + L-glutamate <-> 2-oxoglutarate + L-alanine zwitterion in the intracellular. L-Alanine:2-oxoglutarate aminotransferase (EC 2.6.1.2), encoded by DND132_1817 or DND132_1729 or DND132_2616.
- 4-oxobutanoate + L-glutamate <-> 4-aminobutanoate + 2-oxoglutarate in the intracellular. 4-aminobutanoate:2-oxoglutarate aminotransferase (EC 2.6.1.19), encoded by MetaCyc_GH21_1064_MONOMER.
- H(+) + L-glutamate <-> CO(2) + 4-aminobutanoate in the intracellular. L-glutamate 1-carboxy-lyase (4-aminobutanoate-forming) (EC 4.1.1.15, 4.1.1.19), encoded by MetaCyc_GH21_3268_MONOMER.
- 3 H(+) + carbamoyl phosphate(2-) + 2 ADP + phosphate <-> CO(2) + NH4(+) + H2O + 2 ATP in the intracellular. Carbon-dioxide:ammonia ligase (ADP-forming,carbamate-phosphorylating) (EC 6.3.4.16), encoded by MetaCyc_GH21_427_MONOMER or MetaCyc_GH21_965_MONOMER or MetaCyc_GH21_3436_MONOMER.
- H2O + L-alanine zwitterion + NAD(+) <-> H(+) + NADH(2-) + NH4(+) + pyruvate in the intracellular. L-Alanine:NAD+ oxidoreductase (deaminating) (EC 1.4.1.1), encoded by DND132_1817 or MetaCyc_GH21_1858_MONOMER.
- 2 H(+) + NADH(2-) + succinate(2-) <-> 4-oxobutanoate + H2O + NAD(+) in the intracellular. Succinate-semialdehyde:NAD+ oxidoreductase (EC 1.2.1.16, 1.2.1.24), encoded by DND132_1182 or MetaCyc_GH21_1072_MONOMER.
- 2 H2O + (S)-1-pyrroline-5-carboxylate + NAD(+) <-> H(+) + NADH(2-) + L-glutamate in the intracellular. (S)-1-pyrroline-5-carboxylate:NAD+ oxidoreductase (EC 1.5.1.-, 1.5.1.12), encoded by DND132_3442 or MetaCyc_GH21_3506_MONOMER.
- H(+) + L-glutamine zwitterion + ADP + phosphate <-> NH4(+) + ATP + L-glutamate in the intracellular. L-Glutamate:ammonia ligase (ADP-forming) (EC 6.3.1.2), encoded by DND132_0095 or DND132_2315 or DND132_2909 or MetaCyc_GH21_2357_MONOMER or MetaCyc_GH21_2965_MONOMER.
- 2 H2O + (S)-1-pyrroline-5-carboxylate + NADP(+) <-> H(+) + NADPH + L-glutamate in the intracellular. (S)-1-pyrroline-5-carboxylate:NADP+ oxidoreductase (EC 1.5.1.12), encoded by DND132_3442.
- L-glutamine zwitterion + beta-D-fructofuranose 6-phosphate(2-) <-> 2-ammonio-2-deoxy-D-glucopyranose 6-phosphate(1-) + L-glutamate in the intracellular. L-glutamine:D-fructose-6-phosphate isomerase (deaminating) (EC 2.6.1.16), encoded by DND132_1196 or DND132_2970 or DND132_1973 or DND132_3249 or MetaCyc_GH21_1230_MONOMER or MetaCyc_GH21_3026_MONOMER.
- H2O + L-glutamine zwitterion <-> NH4(+) + L-glutamate in the intracellular. L-Glutamine amidohydrolase (EC 1.4.1.13, 1.4.7.1, 3.5.1.2, 3.5.1.38, 4.3.3.6, 6.3.5.4, 6.3.5.5), encoded by DND132_0095 or DND132_2315 or DND132_2909 or MetaCyc_GH21_427_MONOMER or MetaCyc_GH21_503_MONOMER or MetaCyc_GH21_792_MONOMER or MetaCyc_GH21_793_MONOMER or MetaCyc_GH21_965_MONOMER or MetaCyc_GH21_2020_MONOMER or MetaCyc_GH21_2303_MONOMER or MetaCyc_GH21_2634_MONOMER or MetaCyc_GH21_3436_MONOMER.
- H2O + ATP + L-glutamine zwitterion + L-aspartate(1-) <-> H(+) + diphosphate(3-) + AMP + L-asparagine zwitterion + L-glutamate in the intracellular. L-aspartate:L-glutamine amido-ligase (AMP-forming) (EC 6.3.5.4), encoded by DND132_1979 or DND132_0767 or DND132_1411 or DND132_2588 or MetaCyc_GH21_2303_MONOMER.
- H(+) + diphosphate(3-) + AMP + (N(omega)-L-arginino)succinate(1-) <-> L-citrulline zwitterion + ATP + L-aspartate(1-) in the intracellular. L-Citrulline:L-aspartate ligase (AMP-forming) (EC 6.3.4.5), encoded by DND132_0881 or MetaCyc_GH21_907_MONOMER.
- pyruvate + L-aspartate(1-) <-> L-alanine zwitterion + oxaloacetate in the intracellular. L-alanine:oxaloacetate aminotransferase (EC 2.6.1.12), encoded by DND132_1817.
- pyruvate + glycine <-> L-alanine zwitterion + glyoxylate in the intracellular. L-Alanine:glyoxylate aminotransferase (EC 2.6.1.44), encoded by DND132_1817.
- 2 H(+) + succinate(2-) + NADPH <-> 4-oxobutanoate + H2O + NADP(+) in the intracellular. Succinate-semialdehyde:NADP+ oxidoreductase (EC 1.2.1.16, 1.2.1.79), encoded by DND132_1182 or MetaCyc_GH21_1072_MONOMER or MetaCyc_GH21_1216_MONOMER.
- L-argininium(1+) + fumarate(2-) <-> (N(omega)-L-arginino)succinate(1-) in the intracellular. 2-(Nomega-L-arginino)succinate arginine-lyase (fumarate-forming) (EC 4.3.2.1), encoded by DND132_0880 or MetaCyc_GH21_906_MONOMER.

Genes: DND132_0935, MetaCyc_GH21_964_MONOMER, DND132_2983, MetaCyc_GH21_3039_MONOMER, DND132_1071, MetaCyc_GH21_1104_MONOMER, DND132_0936, DND132_2441, DND132_3376, MetaCyc_GH21_427_MONOMER, MetaCyc_GH21_965_MONOMER, MetaCyc_GH21_3436_MONOMER, DND132_2447, MetaCyc_GH21_2492_MONOMER, DND132_1979, MetaCyc_GH21_2020_MONOMER, DND132_1049, MetaCyc_GH21_1082_MONOMER, DND132_0378, DND132_1729, DND132_2616, MetaCyc_GH21_2662_MONOMER, DND132_0881, MetaCyc_GH21_907_MONOMER, DND132_1003, MetaCyc_GH21_1035_MONOMER, DND132_0880, MetaCyc_GH21_906_MONOMER, DND132_1817, MetaCyc_GH21_1858_MONOMER, DND132_1182, MetaCyc_GH21_1072_MONOMER, MetaCyc_GH21_1216_MONOMER, DND132_0767, DND132_1411, DND132_2588, DND132_0891, MetaCyc_GH21_503_MONOMER, MetaCyc_GH21_793_MONOMER, MetaCyc_GH21_2634_MONOMER, DND132_0095, DND132_2315, DND132_2909, MetaCyc_GH21_2357_MONOMER, MetaCyc_GH21_2965_MONOMER, DND132_3442, MetaCyc_GH21_3506_MONOMER, DND132_1196, DND132_2970, DND132_1973, DND132_3249, MetaCyc_GH21_1230_MONOMER, MetaCyc_GH21_3026_MONOMER, MetaCyc_GH21_792_MONOMER, MetaCyc_GH21_2303_MONOMER, MetaCyc_GH21_3268_MONOMER, MetaCyc_GH21_1064_MONOMER